modelJoint_HS_ALL_c400 (opencobra/cobratoolbox): Lipopolysaccharide Biosynthesis / Recycling
Organism: Bacteroides thetaiotaomicron VPI-5482
229 reactions and 147 genes.

reaction | equation | compartment | EC | gene rule | PMID
enterobacterial common antigen transferase (flippase, cytoplasm to periplasm) | ECunagamuf [cytosol] -> ECunagamuf [compartment p] | several | - | b3792 | -
enterobacterial common antigen polymerase (periplasm) | 2 ECunagamuf -> ECeca2und + ECh + ECudcpdp | compartment p | - | b3785 and b3793 | -
enterobacterial common antigen polymerase (periplasm) | ECeca2und + ECunagamuf -> ECeca3und + ECh + ECudcpdp | compartment p | - | b3785 and b3793 | -
enterobacterial common antigen polymerase (periplasm) | ECeca3und + ECunagamuf -> ECeca4und + ECh + ECudcpdp | compartment p | - | b3785 and b3793 | -
enterobacterial common antigen (x4) O-antigen ligase (periplasm) | ECcolipa + ECeca4und -> ECeca4colipa + ECh + ECudcpdp | compartment p | - | b3622 | -
enterobacterial common antigen (x4) core oligosaccharide lipid A transport (periplasm to extracellular) | ECeca4colipa [compartment p] -> ECeca4colipa [extracellular space] | several | - | NONE | -
3-deoxy -D-manno-octulosonic -acid 8-phosphate synthase | ECara5p + ECh2o + ECpep -> ECkdo8p + ECpi | cytosol | - | b1215 | -
3-deoxy-manno-octulosonate-8-phosphatase | ECh2o + ECkdo8p -> ECkdo + ECpi | cytosol | - | b3198 | -
3-deoxy-manno-octulosonate cytidylyltransferase | ECctp + ECkdo -> ECckdo + ECppi | cytosol | - | b0918 | -
3-deoxy-D-manno-octulosonic acid transferase | ECckdo + EClipida -> ECcmp + ECh + ECkdolipid4 | cytosol | - | b3633 | -
D-glycero-D-manno-hepose 1-phosphate adenyltransferase | ECatp + ECgmhep1p + ECh -> ECadphep-DD + ECppi | cytosol | - | b3052 | -
ADP-D-glycero-D-manno-heptose epimerase | ECadphep-DD -> ECadphep-LD | cytosol | - | b3619 | -
heptosyltransferase I (LPS core synthesis) | ECadphep-LD + EClipa -> ECadp + ECh + EChlipa | cytosol | - | b3621 | -
heptosyltransferase II (LPS core synthesis) | ECadphep-LD + EChlipa -> ECadp + ECh + EChhlipa | cytosol | - | b3620 | -
LPS heptose kinase I (LPS core synthesis) | ECatp + EChhlipa -> ECadp + ECh + ECphhlipa | cytosol | - | b3630 | -
heptosyltransferase III (LPS core synthesis) | ECadphep-LD + ECphhlipa -> ECadp + ECh + EChphhlipa | cytosol | - | b3632 | -
LPS heptose kinase II (LPS core synthesis) | ECatp + EChphhlipa -> ECadp + ECh + ECphphhlipa | cytosol | - | b3625 | -
3-deoxy-D-manno-octulosonic acid transferase III (LPS core biosynthesis) | ECckdo + ECphphhlipa -> ECcmp + ECh + ECkphphhlipa | cytosol | - | b3624 | -
rhamnosyltransferase I (LPS core biosynthesis) | ECdtdprmn + ECkphphhlipa -> ECdtdp + ECh + ECicolipa | cytosol | - | b3629 | -
glucosyltransferase I (LPS core synthesis) | ECicolipa + ECudpg -> ECgicolipa + ECh + ECudp | cytosol | - | b3631 | -
galactosyltransferase I (LPS core synthesis) | ECgicolipa + ECudpg -> ECgagicolipa + ECh + ECudp | cytosol | - | b3628 | -
glucosyltransferase II (LPS core synthesis) | ECgagicolipa + ECudpg -> ECggagicolipa + ECh + ECudp | cytosol | - | b3627 | -
glucosyltransferase III (LPS core synthesis) | ECggagicolipa + ECudpg -> ECgggagicolipa + ECh + ECudp | cytosol | - | b3626 | -
heptosyltransferase IV (LPS core synthesis) | ECadphep-LD + ECgggagicolipa -> ECadp + ECcolipa + ECh | cytosol | - | b3623 | -
core oligosaccharide lipid A transport via ABC system (periplasm) | ECatp [cytosol] + ECcolipa [cytosol] + ECh2o [cytosol] -> ECadp [cytosol] + ECcolipa [compartment p] + ECh [cytosol] + ECpi [cytosol] | several | - | b0914 | -
core oligosaccharide lipid A transport via vector (periplasm to extracellular) | ECcolipa [compartment p] -> ECcolipa [extracellular space] | several | - | NONE | -
core oligosaccharide lipid A:hexadecanoate transferase (n-C16:0) (extracellular membrane) | ECcolipa + ECh + EChdca -> ECh2o + EChacolipa | extracellular space | - | b0622 | -
4-amino-4-deoxy-L-arabinotransferase (LPS lipid A modification, periplasmic face of membrane)) | ECcolipa + ECula4n -> ECacolipa + ECudcpp | compartment p | - | b2257 | -
arabinose modified core oligosaccharide lipid A transport via vector (periplasm to extracellular) | ECacolipa [compartment p] -> ECacolipa [extracellular space] | several | - | NONE | -
undecaprenyl phosphate transport (cytoplasm to periplasm) | ECudcpp [compartment p] -> ECudcpp [cytosol] | several | - | NONE | -
undecaprenyl phosphate-L-Ara4FN transferase | ECudcpp + ECudpla4fn -> ECudp + ECula4fn | cytosol | - | b2254 | -
undecaprenyl phosphate-L-Ara4FN formylase | ECh2o + ECula4fn -> ECformate + ECula4n | cytosol | - | NONE | -
transport (cytoplasm to periplasm) | ECula4n [cytosol] -> ECula4n [compartment p] | several | - | NONE | -
O16 anitgen (x4) ligase (periplasm) | ECcolipa + ECo16a4und -> ECh + ECo16a4colipa + ECudcpdp | compartment p | - | b3622 | -
O16 antigen (x4) core oligosaccharide lipid A transport (periplasm to extracellular) | ECo16a4colipa [compartment p] -> ECo16a4colipa [extracellular space] | several | - | NONE | -
3-deoxy-D-manno-octulosonic acid transferase | ECckdo + ECkdolipid4 -> ECcmp + ECh + ECkdo2lipid4 | cytosol | - | b3633 | -
Endotoxin Synthesis (lauroyl transferase) | ECddcaacp + ECkdo2lipid4 -> ECacp + ECkdo2lipid4l | cytosol | - | b1054 | -
UDP-N-acetylglucosamine acyltransferase | EC3hmrsacp + ECuacgam <-> ECacp + ECu3aga | cytosol | - | b0181 and b1094 | -
UDP-3-O-acetylglucosamine deacetylase | ECh2o + ECu3aga -> ECac + ECu3hga | cytosol | - | b0096 | -
UDP-3-O-(3-hydroxymyristoyl)glucosamine acyltransferase | EC3hmrsacp + ECu3hga -> ECacp + ECh + ECu23ga | cytosol | - | b0179 | -
Lipid A disaccaride synthase | EClipidx + ECu23ga -> ECh + EClipidads + ECudp | cytosol | - | b0182 | -
Tetraacyldisaccharide 4'kinase | ECatp + EClipidads -> ECadp + ECh + EClipida | cytosol | - | b0915 | -
UDP-sugar hydrolase | ECh2o + ECu23ga -> 2 ECh + EClipidx + ECump | cytosol | - | b0524 | -
Endotoxin Synthesis (myristoyl transferase) | ECkdo2lipid4l + ECmyrsacp -> ECacp + EClipa | cytosol | - | b1855 | -
lipid A transport via ABC system (periplasm) | ECatp [cytosol] + ECh2o [cytosol] + EClipa [cytosol] -> ECadp [cytosol] + ECh [cytosol] + EClipa [compartment p] + ECpi [cytosol] | several | - | b0914 | -
lipid A transport via vector (periplasm to extracellular) | EClipa [compartment p] -> EClipa [extracellular space] | several | - | NONE | -
Lipid A:hexadecanoate transferase (n-C16:0) (extracellular membrane) | ECh + EChdca + EClipa -> ECh2o + EChalipa | extracellular space | - | b0622 | -
phosphoethanolamine transferase (c-C16:1) | EClipa + ECpe161 -> EC12dgr161 + ECenlipa | compartment p | - | b3546 | -
phosphoethanolamine lipid A transport via vector (periplasm to extracellular) | ECenlipa [compartment p] -> ECenlipa [extracellular space] | several | - | NONE | -
phosphoethanolamine transferase (c-C16:1) | EClipa + ECpe181 -> EC12dgr181 + ECenlipa | compartment p | - | b3546 | -
Endotoxin Synthesis (palmitoleoyl ACP) | EChdeacp + ECkdo2lipid4 -> ECacp + ECkdo2lipid4p | cytosol | - | b2378 | -
Endotoxin Synthesis (myristoyl transferase) | ECkdo2lipid4p + ECmyrsacp -> ECacp + EClipa_cold | cytosol | - | b1855 | -
lipid (cold) A transport via ABC system (periplasm) | ECatp [cytosol] + ECh2o [cytosol] + EClipa_cold [cytosol] -> ECadp [cytosol] + ECh [cytosol] + EClipa_cold [compartment p] + ECpi [cytosol] | several | - | b0914 | -
cold lipid A transport via vector (periplasm to extracellular) | EClipa_cold [compartment p] -> EClipa_cold [extracellular space] | several | - | NONE | -
rhamanosyl-N-acetylglucosamyl-undecaprenyl diphosphate O-acetyltransferase (LPS O16 antigen biosynthesis) | ECaccoa + ECragund -> ECaragund + ECcoa | cytosol | - | b2033 | -
glucosyltransferase I (LPS O16 antigen biosynthesis) | ECaragund + ECudpg -> ECgaragund + ECh + ECudp | cytosol | - | b2032 | -
galactofuranosyltransferase (LPS O16 antigen biosynthesis) | ECgaragund + ECudpgalfur -> ECgfgaragund + ECh + ECudp | cytosol | - | b2034 | -
glucosyltransferase II (LPS O16 antigen biosynthesis) | ECgfgaragund + ECudpg -> ECh + ECo16aund + ECudp | cytosol | - | NONE | -
O16 antigen (flippase, cytoplasm to periplasm) | ECo16aund [cytosol] -> ECo16aund [compartment p] | several | - | b2037 | -
O16 antigen polymerase (periplasm) | 2 ECo16aund -> ECh + ECo16a2und + ECudcpdp | compartment p | - | b2027 and b2035 | -
O16 antigen polymerase (periplasm) | ECo16a2und + ECo16aund -> ECh + ECo16a3und + ECudcpdp | compartment p | - | b2027 and b2035 | -
O16 antigen polymerase (periplasm) | ECo16a3und + ECo16aund -> ECh + ECo16a4und + ECudcpdp | compartment p | - | b2027 and b2035 | -
sedoheptulose 7-phosphate isomerase | ECs7p -> ECgmhep7p | cytosol | - | b0222 | -
D-glycero-D-manno-heptose 7-phosphate kinase | ECatp + ECgmhep7p -> ECadp + ECgmhep17bp + ECh | cytosol | - | b3052 | -
D-glycero-D-manno-heptose 1,7-bisphosphate phosphatase | ECgmhep17bp + ECh2o -> ECgmhep1p + ECpi | cytosol | - | b0200 | -
UDP-glucuronate C-4'' decarboxylase | ECnad + ECudpglcur -> ECco2 + ECnadh + ECudpla4o | cytosol | - | b2255 | -
UDP-4''-ketopentose:UDP-4-amino-4-deoxy-L-arabinose aminotransferase | ECglu-L + ECudpla4o <-> ECakg + ECudpla4n | cytosol | - | b2253 | -
UDP-L-Ara4N formyltransferase | EC10fthf + ECudpla4n -> ECh + ECthf + ECudpla4fn | cytosol | - | b2255 | -
core oligosaccharide lipid A transport via ABC system (periplasm) | KPh2o [cytosol] + KPatp [cytosol] + KPcolipa [cytosol] -> KPh [cytosol] + KPadp [cytosol] + KPpi [cytosol] + KPcolipa [compartment p] | several | - | KPN_00941 | -
4-amino-4-deoxy-L-arabinotransferase (LPS lipid A modification, periplasmic face of membrane)) | KPcolipa + KPuLa4n -> KPacolipa + KPudcpp | compartment p | - | KPN_03843 | -
undecaprenyl phosphate transport (cytoplasm to periplasm) | KPudcpp [compartment p] -> KPudcpp [cytosol] | several | - | - | -
undecaprenyl phosphate-L-Ara4FN transferase | KPudcpp + KPudpLa4fn -> KPudp + KPuLa4fn | cytosol | - | KPN_03846 | -
undecaprenyl phosphate-L-Ara4FN formylase | KPh2o + KPuLa4fn -> KPfor + KPuLa4n | cytosol | - | - | -
UDP-galacturonate 4-epimerase | KPnad + KPudpgalur <-> 2 KPh + KPnadh + KPudpglcur | cytosol | - | KPN_02492 | -
D-glycero-D-manno-hepose 1-phosphate adenyltransferase | KPh + KPatp + KPgmhep1p -> KPppi + KPadphep-DD | cytosol | - | KPN_03453 | -
ADP-D-glycero-D-manno-heptose epimerase | KPadphep-DD -> KPadphep-LD | cytosol | - | KPN_03963 | -
heptosyltransferase I (LPS core synthesis) | KPadphep-LD + KPlipa -> KPh + KPadp + KPhlipa | cytosol | - | KPN_03965 | -
heptosyltransferase II (LPS core synthesis) | KPadphep-LD + KPhlipa -> KPh + KPadp + KPhhlipa | cytosol | - | KPN_03964 | -
heptosyltransferase III (LPS core synthesis) | KPadphep-LD + KPphhlipa -> KPh + KPadp + KPhphhlipa | cytosol | - | KPN_03968 | -
UDP-glucuronate C-4'' decarboxylase | KPnad + KPudpglcur -> KPnadh + KPco2 + KPudpLa4o | cytosol | - | KPN_03845 | -
UDP-4''-ketopentose:UDP-4-amino-4-deoxy-L-arabinose aminotransferase | KPglu-L + KPudpLa4o <-> KPakg + KPudpLa4n | cytosol | - | KPN_03847 | -
UDP-L-Ara4N formyltransferase | KP10fthf + KPudpLa4n -> KPh + KPthf + KPudpLa4fn | cytosol | - | KPN_03845 | -
enterobacterial common antigen transferase (flippase, cytoplasm to periplasm) | KPunagamuf [cytosol] -> KPunagamuf [compartment p] | several | - | KPN_04292 | -
enterobacterial common antigen polymerase (periplasm) | 2 KPunagamuf -> KPh + KPeca2und + KPudcpdp | compartment p | - | KPN_04285 and KPN_04294 | -
enterobacterial common antigen polymerase (periplasm) | KPunagamuf + KPeca2und -> KPh + KPudcpdp + KPeca3und | compartment p | - | KPN_04285 and KPN_04294 | -
enterobacterial common antigen polymerase (periplasm) | KPunagamuf + KPeca3und -> KPh + KPudcpdp + KPeca4und | compartment p | - | KPN_04285 and KPN_04294 | -
KDO(2)-lipid IV A transport via vector (periplasm to extracellular) | KPkdo2lipid4 [compartment p] -> KPkdo2lipid4 [extracellular space] | several | - | - | -
3-deoxy -D-manno-octulosonic -acid 8-phosphate synthase | KPh2o + KPara5p + KPpep -> KPpi + KPkdo8p | cytosol | - | KPN_02230 | -
3-deoxy-manno-octulosonate-8-phosphatase | KPh2o + KPkdo8p -> KPpi + KPkdo | cytosol | - | KPN_03608 | -
3-deoxy-manno-octulosonate cytidylyltransferase | KPctp + KPkdo -> KPppi + KPckdo | cytosol | - | KPN_00945 | -
3-deoxy-D-manno-octulosonic acid transferase | KPlipidA + KPckdo -> KPh + KPcmp + KPkdolipid4 | cytosol | - | KPN_03972 | -
3-deoxy-D-manno-octulosonic acid transferase | KPckdo + KPkdolipid4 -> KPh + KPcmp + KPkdo2lipid4 | cytosol | - | KPN_03972 | -
Endotoxin Synthesis (lauroyl transferase) | KPddcaACP + KPkdo2lipid4 -> KPACP + KPkdo2lipid4L | cytosol | - | KPN_01068 | -
UDP-N-acetylglucosamine acyltransferase | KP3hmrsACP + KPuacgam <-> KPACP + KPu3aga | cytosol | - | KPN_00194 | -
UDP-3-O-acetylglucosamine deacetylase | KPh2o + KPu3aga -> KPac + KPu3hga | cytosol | - | KPN_00100 | -
UDP-3-O-(3-hydroxymyristoyl)glucosamine acyltransferase | KP3hmrsACP + KPu3hga -> KPh + KPACP + KPu23ga | cytosol | - | KPN_00192 | -
Lipid A disaccaride synthase | KPlipidX + KPu23ga -> KPh + KPudp + KPlipidAds | cytosol | - | KPN_00195 | -
UDP-sugar hydrolase | KPh2o + KPu23ga -> 2 KPh + KPump + KPlipidX | cytosol | - | KPN_00480 | -
Endotoxin Synthesis (myristoyl transferase) | KPmyrsACP + KPkdo2lipid4L -> KPACP + KPlipa | cytosol | - | KPN_02370 | -
lipid A transport via ABC system (periplasm) | KPh2o [cytosol] + KPatp [cytosol] + KPlipa [cytosol] -> KPh [cytosol] + KPadp [cytosol] + KPpi [cytosol] + KPlipa [compartment p] | several | - | KPN_00941 | -
phosphoethanolamine transferase (c-C16:1) | KPpe161 + KPlipa -> KP12dgr161 + KPenlipa | compartment p | - | KPN_03904 | -
phosphoethanolamine transferase (c-C16:1) | KPpe181 + KPlipa -> KP12dgr181 + KPenlipa | compartment p | - | KPN_03904 | -
Endotoxin Synthesis (palmitoleoyl ACP) | KPhdeACP + KPkdo2lipid4 -> KPACP + KPkdo2lipid4p | cytosol | - | KPN_01167 | -
Endotoxin Synthesis (myristoyl transferase) | KPmyrsACP + KPkdo2lipid4p -> KPACP + KPlipa_cold | cytosol | - | KPN_02370 | -
lipid (cold) A transport via ABC system (periplasm) | KPh2o [cytosol] + KPatp [cytosol] + KPlipa_cold [cytosol] -> KPh [cytosol] + KPadp [cytosol] + KPpi [cytosol] + KPlipa_cold [compartment p] | several | - | KPN_00941 | -
cold lipid A transport via vector (periplasm to extracellular) | KPlipa_cold [compartment p] -> KPlipa_cold [extracellular space] | several | - | - | -
core oligosaccharide lipid A:hexadecanoate transferase (n-C16:0) (extracellular membrane) | KPh + KPcolipa + KPhdca -> KPh2o + KPhacolipa | extracellular space | - | KPN_00655 | -
Lipid A:hexadecanoate transferase (n-C16:0) (extracellular membrane) | KPh + KPhdca + KPlipa -> KPh2o + KPhalipa | extracellular space | - | KPN_00655 | -
sedoheptulose 7-phosphate isomerase | KPs7p -> KPgmhep7p | cytosol | - | KPN_00236 | -
D-glycero-D-manno-heptose 7-phosphate kinase | KPatp + KPgmhep7p -> KPh + KPadp + KPgmhep17bp | cytosol | - | KPN_03453 | -
D-glycero-D-manno-heptose 1,7-bisphosphate phosphatase | KPh2o + KPgmhep17bp -> KPpi + KPgmhep1p | cytosol | - | KPN_00214 | -
enterobacterial common antigen (x4) core oligosaccharide lipid A transport (periplasm to extracellular) | ESeca4colipa [compartment p] -> ESeca4colipa [extracellular space] | several | - | NONE | -
enterobacterial common antigen transferase (flippase, cytoplasm to periplasm) | ESunagamuf [cytosol] -> ESunagamuf [compartment p] | several | - | ECs4725 | -
enterobacterial common antigen polymerase (periplasm) | 2 ESunagamuf -> ESeca2und + ESh + ESudcpdp | compartment p | - | ECs4718 and ECs4727 | -
enterobacterial common antigen polymerase (periplasm) | ESeca2und + ESunagamuf -> ESeca3und + ESh + ESudcpdp | compartment p | - | ECs4718 and ECs4727 | -
enterobacterial common antigen polymerase (periplasm) | ESeca3und + ESunagamuf -> ESeca4und + ESh + ESudcpdp | compartment p | - | ECs4718 and ECs4727 | -
3-deoxy -D-manno-octulosonic -acid 8-phosphate synthase | ESara5p + ESh2o + ESpep -> ESkdo8p + ESpi | cytosol | - | ECs4751 | -
3-deoxy-manno-octulosonate-8-phosphatase | ESh2o + ESkdo8p -> ESkdo + ESpi | cytosol | - | ECs4077 | -
3-deoxy-manno-octulosonate cytidylyltransferase | ESctp + ESkdo -> ESckdo + ESppi | cytosol | - | ECs4602 | -
3-deoxy-D-manno-octulosonic acid transferase | ESckdo + ESlipida -> EScmp + ESh + ESkdolipid4 | cytosol | - | ECs4508 | -
D-glycero-D-manno-hepose 1-phosphate adenyltransferase | ESatp + ESgmhep1p + ESh -> ESadphep-DD + ESppi | cytosol | - | ECs3935 | -
ADP-D-glycero-D-manno-heptose epimerase | ESadphep-DD -> ESadphep-LD | cytosol | - | ECs4497 | -
heptosyltransferase I (LPS core synthesis) | ESadphep-LD + ESlipa -> ESadp + ESh + EShlipa | cytosol | - | ECs4499 | -
heptosyltransferase II (LPS core synthesis) | ESadphep-LD + EShlipa -> ESadp + ESh + EShhlipa | cytosol | - | ECs4498 | -
LPS heptose kinase I (LPS core synthesis) | ESatp + EShhlipa -> ESadp + ESh + ESphhlipa | cytosol | - | ECs4505 | -
heptosyltransferase III (LPS core synthesis) | ESadphep-LD + ESphhlipa -> ESadp + ESh + EShphhlipa | cytosol | - | ECs4507 | -
LPS heptose kinase II (LPS core synthesis) | ESatp + EShphhlipa -> ESadp + ESh + ESphphhlipa | cytosol | - | NONE | -
3-deoxy-D-manno-octulosonic acid transferase III (LPS core biosynthesis) | ESckdo + ESphphhlipa -> EScmp + ESh + ESkphphhlipa | cytosol | - | NONE | -
rhamnosyltransferase I (LPS core biosynthesis) | ESdtdprmn + ESkphphhlipa -> ESdtdp + ESh + ESicolipa | cytosol | - | NONE | -
glucosyltransferase I (LPS core synthesis) | ESicolipa + ESudpg -> ESgicolipa + ESh + ESudp | cytosol | - | ECs4506 | -
galactosyltransferase I (LPS core synthesis) | ESgicolipa + ESudpg -> ESgagicolipa + ESh + ESudp | cytosol | - | NONE | -
glucosyltransferase II (LPS core synthesis) | ESgagicolipa + ESudpg -> ESggagicolipa + ESh + ESudp | cytosol | - | NONE | -
glucosyltransferase III (LPS core synthesis) | ESggagicolipa + ESudpg -> ESgggagicolipa + ESh + ESudp | cytosol | - | NONE | -
heptosyltransferase IV (LPS core synthesis) | ESadphep-LD + ESgggagicolipa -> ESadp + EScolipa + ESh | cytosol | - | NONE | -
core oligosaccharide lipid A transport via ABC system (periplasm) | ESatp [cytosol] + EScolipa [cytosol] + ESh2o [cytosol] -> ESadp [cytosol] + EScolipa [compartment p] + ESh [cytosol] + ESpi [cytosol] | several | - | ECs4447 | -
core oligosaccharide lipid A transport via vector (periplasm to extracellular) | EScolipa [compartment p] -> EScolipa [extracellular space] | several | - | NONE | -
core oligosaccharide lipid A:hexadecanoate transferase (n-C16:0) (extracellular membrane) | EScolipa + ESh + EShdca -> ESh2o + EShacolipa | extracellular space | - | ECs4278 | -
4-amino-4-deoxy-L-arabinotransferase (LPS lipid A modification, periplasmic face of membrane)) | EScolipa + ESula4n -> ESacolipa + ESudcpp | compartment p | - | ECs5340 | -
arabinose modified core oligosaccharide lipid A transport via vector (periplasm to extracellular) | ESacolipa [compartment p] -> ESacolipa [extracellular space] | several | - | NONE | -
undecaprenyl phosphate transport (cytoplasm to periplasm) | ESudcpp [compartment p] -> ESudcpp [cytosol] | several | - | NONE | -
undecaprenyl phosphate-L-Ara4FN transferase | ESudcpp + ESudpla4fn -> ESudp + ESula4fn | cytosol | - | ECs5282 | -
undecaprenyl phosphate-L-Ara4FN formylase | ESh2o + ESula4fn -> ESformate + ESula4n | cytosol | - | NONE | -
transport (cytoplasm to periplasm) | ESula4n [cytosol] -> ESula4n [compartment p] | several | - | NONE | -
3-deoxy-D-manno-octulosonic acid transferase | ESckdo + ESkdolipid4 -> EScmp + ESh + ESkdo2lipid4 | cytosol | - | ECs4508 | -
Endotoxin Synthesis (lauroyl transferase) | ESddcaacp + ESkdo2lipid4 -> ESacp + ESkdo2lipid4l | cytosol | - | ECs4717 | -
UDP-N-acetylglucosamine acyltransferase | ES3hmrsacp + ESuacgam <-> ESacp + ESu3aga | cytosol | - | ECs0183 and ECs1472 | -
UDP-3-O-acetylglucosamine deacetylase | ESh2o + ESu3aga -> ESac + ESu3hga | cytosol | - | ECs3452 | -
UDP-3-O-(3-hydroxymyristoyl)glucosamine acyltransferase | ES3hmrsacp + ESu3hga -> ESacp + ESh + ESu23ga | cytosol | - | ECs3684 | -
Lipid A disaccaride synthase | ESlipidx + ESu23ga -> ESh + ESlipidads + ESudp | cytosol | - | ECs3692 | -
Tetraacyldisaccharide 4'kinase | ESatp + ESlipidads -> ESadp + ESh + ESlipida | cytosol | - | ECs4532 | -
UDP-sugar hydrolase | ESh2o + ESu23ga -> 2 ESh + ESlipidx + ESump | cytosol | - | ECs4227 | -
Endotoxin Synthesis (myristoyl transferase) | ESkdo2lipid4l + ESmyrsacp -> ESacp + ESlipa | cytosol | - | ECs5019 | -
lipid A transport via ABC system (periplasm) | ESatp [cytosol] + ESh2o [cytosol] + ESlipa [cytosol] -> ESadp [cytosol] + ESh [cytosol] + ESlipa [compartment p] + ESpi [cytosol] | several | - | ECs4448 | -
lipid A transport via vector (periplasm to extracellular) | ESlipa [compartment p] -> ESlipa [extracellular space] | several | - | NONE | -
Lipid A:hexadecanoate transferase (n-C16:0) (extracellular membrane) | ESh + EShdca + ESlipa -> ESh2o + EShalipa | extracellular space | - | ECs4293 | -
phosphoethanolamine transferase (c-C16:1) | ESlipa + ESpe161 -> ES12dgr161 + ESenlipa | compartment p | - | ECs4425 | -
phosphoethanolamine lipid A transport via vector (periplasm to extracellular) | ESenlipa [compartment p] -> ESenlipa [extracellular space] | several | - | NONE | -
phosphoethanolamine transferase (c-C16:1) | ESlipa + ESpe181 -> ES12dgr181 + ESenlipa | compartment p | - | ECs4425 | -
Endotoxin Synthesis (palmitoleoyl ACP) | EShdeacp + ESkdo2lipid4 -> ESacp + ESkdo2lipid4p | cytosol | - | ECs3258 | -
Endotoxin Synthesis (myristoyl transferase) | ESkdo2lipid4p + ESmyrsacp -> ESacp + ESlipa_cold | cytosol | - | ECs5019 | -
lipid (cold) A transport via ABC system (periplasm) | ESatp [cytosol] + ESh2o [cytosol] + ESlipa_cold [cytosol] -> ESadp [cytosol] + ESh [cytosol] + ESlipa_cold [compartment p] + ESpi [cytosol] | several | - | ECs4454 | -
cold lipid A transport via vector (periplasm to extracellular) | ESlipa_cold [compartment p] -> ESlipa_cold [extracellular space] | several | - | NONE | -
O16 antigen (x4) core oligosaccharide lipid A transport (periplasm to extracellular) | ESo16a4colipa [compartment p] -> ESo16a4colipa [extracellular space] | several | - | NONE | -
glucosyltransferase II (LPS O16 antigen biosynthesis) | ESgfgaragund + ESudpg -> ESh + ESo16aund + ESudp | cytosol | - | NONE | -
sedoheptulose 7-phosphate isomerase | ESs7p -> ESgmhep7p | cytosol | - | ECs3692 | -
D-glycero-D-manno-heptose 7-phosphate kinase | ESatp + ESgmhep7p -> ESadp + ESgmhep17bp + ESh | cytosol | - | ECs3935 | -
D-glycero-D-manno-heptose 1,7-bisphosphate phosphatase | ESgmhep17bp + ESh2o -> ESgmhep1p + ESpi | cytosol | - | ECs3692 | -
UDP-glucuronate C-4'' decarboxylase | ESnad + ESudpglcur -> ESco2 + ESnadh + ESudpla4o | cytosol | - | ECs5316 | -
UDP-4''-ketopentose:UDP-4-amino-4-deoxy-L-arabinose aminotransferase | ESglu-L + ESudpla4o <-> ESakg + ESudpla4n | cytosol | - | ECs5281 | -
UDP-L-Ara4N formyltransferase | ES10fthf + ESudpla4n -> ESh + ESthf + ESudpla4fn | cytosol | - | ECs5318 | -
enterobacterial common antigen (x4) core oligosaccharide lipid A transport (periplasm to extracellular) | EEeca4colipa [compartment p] -> EEeca4colipa [extracellular space] | several | - | NONE | -
enterobacterial common antigen transferase (flippase, cytoplasm to periplasm) | EEunagamuf [cytosol] -> EEunagamuf [compartment p] | several | - | Z5303 | -
enterobacterial common antigen polymerase (periplasm) | 2 EEunagamuf -> EEeca2und + EEh + EEudcpdp | compartment p | - | Z5296 and Z5305 | -
enterobacterial common antigen polymerase (periplasm) | EEeca2und + EEunagamuf -> EEeca3und + EEh + EEudcpdp | compartment p | - | Z5296 and Z5305 | -
enterobacterial common antigen polymerase (periplasm) | EEeca3und + EEunagamuf -> EEeca4und + EEh + EEudcpdp | compartment p | - | Z5296 and Z5305 | -
3-deoxy -D-manno-octulosonic -acid 8-phosphate synthase | EEara5p + EEh2o + EEpep -> EEkdo8p + EEpi | cytosol | - | Z1986 | -
3-deoxy-manno-octulosonate-8-phosphatase | EEh2o + EEkdo8p -> EEkdo + EEpi | cytosol | - | Z4561 | -
3-deoxy-manno-octulosonate cytidylyltransferase | EEctp + EEkdo -> EEckdo + EEppi | cytosol | - | Z1264 | -
3-deoxy-D-manno-octulosonic acid transferase | EEckdo + EElipida -> EEcmp + EEh + EEkdolipid4 | cytosol | - | Z5057 | -
D-glycero-D-manno-hepose 1-phosphate adenyltransferase | EEatp + EEgmhep1p + EEh -> EEadphep-DD + EEppi | cytosol | - | Z4405 | -
ADP-D-glycero-D-manno-heptose epimerase | EEadphep-DD -> EEadphep-LD | cytosol | - | Z5046 | -
heptosyltransferase I (LPS core synthesis) | EEadphep-LD + EElipa -> EEadp + EEh + EEhlipa | cytosol | - | Z5048 | -
heptosyltransferase II (LPS core synthesis) | EEadphep-LD + EEhlipa -> EEadp + EEh + EEhhlipa | cytosol | - | Z5047 | -
LPS heptose kinase I (LPS core synthesis) | EEatp + EEhhlipa -> EEadp + EEh + EEphhlipa | cytosol | - | Z5054 | -
heptosyltransferase III (LPS core synthesis) | EEadphep-LD + EEphhlipa -> EEadp + EEh + EEhphhlipa | cytosol | - | Z5056 | -
LPS heptose kinase II (LPS core synthesis) | EEatp + EEhphhlipa -> EEadp + EEh + EEphphhlipa | cytosol | - | NONE | -
3-deoxy-D-manno-octulosonic acid transferase III (LPS core biosynthesis) | EEckdo + EEphphhlipa -> EEcmp + EEh + EEkphphhlipa | cytosol | - | NONE | -
rhamnosyltransferase I (LPS core biosynthesis) | EEdtdprmn + EEkphphhlipa -> EEdtdp + EEh + EEicolipa | cytosol | - | NONE | -
glucosyltransferase I (LPS core synthesis) | EEicolipa + EEudpg -> EEgicolipa + EEh + EEudp | cytosol | - | Z5055 | -
galactosyltransferase I (LPS core synthesis) | EEgicolipa + EEudpg -> EEgagicolipa + EEh + EEudp | cytosol | - | NONE | -
glucosyltransferase II (LPS core synthesis) | EEgagicolipa + EEudpg -> EEggagicolipa + EEh + EEudp | cytosol | - | NONE | -
glucosyltransferase III (LPS core synthesis) | EEggagicolipa + EEudpg -> EEgggagicolipa + EEh + EEudp | cytosol | - | NONE | -
heptosyltransferase IV (LPS core synthesis) | EEadphep-LD + EEgggagicolipa -> EEadp + EEcolipa + EEh | cytosol | - | NONE | -
core oligosaccharide lipid A transport via ABC system (periplasm) | EEatp [cytosol] + EEcolipa [cytosol] + EEh2o [cytosol] -> EEadp [cytosol] + EEcolipa [compartment p] + EEh [cytosol] + EEpi [cytosol] | several | - | Z1260 | -
core oligosaccharide lipid A transport via vector (periplasm to extracellular) | EEcolipa [compartment p] -> EEcolipa [extracellular space] | several | - | NONE | -
core oligosaccharide lipid A:hexadecanoate transferase (n-C16:0) (extracellular membrane) | EEcolipa + EEh + EEhdca -> EEh2o + EEhacolipa | extracellular space | - | Z0767 | -
4-amino-4-deoxy-L-arabinotransferase (LPS lipid A modification, periplasmic face of membrane)) | EEcolipa + EEula4n -> EEacolipa + EEudcpp | compartment p | - | Z3515 | -
arabinose modified core oligosaccharide lipid A transport via vector (periplasm to extracellular) | EEacolipa [compartment p] -> EEacolipa [extracellular space] | several | - | NONE | -
undecaprenyl phosphate transport (cytoplasm to periplasm) | EEudcpp [compartment p] -> EEudcpp [cytosol] | several | - | NONE | -
undecaprenyl phosphate-L-Ara4FN transferase | EEudcpp + EEudpla4fn -> EEudp + EEula4fn | cytosol | - | Z3512 | -
undecaprenyl phosphate-L-Ara4FN formylase | EEh2o + EEula4fn -> EEformate + EEula4n | cytosol | - | NONE | -
transport (cytoplasm to periplasm) | EEula4n [cytosol] -> EEula4n [compartment p] | several | - | NONE | -
3-deoxy-D-manno-octulosonic acid transferase | EEckdo + EEkdolipid4 -> EEcmp + EEh + EEkdo2lipid4 | cytosol | - | Z5057 | -
Endotoxin Synthesis (lauroyl transferase) | EEddcaacp + EEkdo2lipid4 -> EEacp + EEkdo2lipid4l | cytosol | - | Z1690 | -
UDP-N-acetylglucosamine acyltransferase | EE3hmrsacp + EEuacgam <-> EEacp + EEu3aga | cytosol | - | Z0193 and Z1733 | -
UDP-3-O-acetylglucosamine deacetylase | EEh2o + EEu3aga -> EEac + EEu3hga | cytosol | - | Z0106 | -
UDP-3-O-(3-hydroxymyristoyl)glucosamine acyltransferase | EE3hmrsacp + EEu3hga -> EEacp + EEh + EEu23ga | cytosol | - | Z0191 | -
Lipid A disaccaride synthase | EElipidx + EEu23ga -> EEh + EElipidads + EEudp | cytosol | - | Z0194 | -
Tetraacyldisaccharide 4'kinase | EEatp + EElipidads -> EEadp + EEh + EElipida | cytosol | - | Z1261 | -
UDP-sugar hydrolase | EEh2o + EEu23ga -> 2 EEh + EElipidx + EEump | cytosol | - | Z0679 | -
Endotoxin Synthesis (myristoyl transferase) | EEkdo2lipid4l + EEmyrsacp -> EEacp + EElipa | cytosol | - | (L7029) or (Z2907) | -
lipid A transport via ABC system (periplasm) | EEatp [cytosol] + EEh2o [cytosol] + EElipa [cytosol] -> EEadp [cytosol] + EEh [cytosol] + EElipa [compartment p] + EEpi [cytosol] | several | - | Z1260 | -
lipid A transport via vector (periplasm to extracellular) | EElipa [compartment p] -> EElipa [extracellular space] | several | - | NONE | -
Lipid A:hexadecanoate transferase (n-C16:0) (extracellular membrane) | EEh + EEhdca + EElipa -> EEh2o + EEhalipa | extracellular space | - | Z0767 | -
phosphoethanolamine transferase (c-C16:1) | EElipa + EEpe161 -> EE12dgr161 + EEenlipa | compartment p | - | Z4964 | -
phosphoethanolamine lipid A transport via vector (periplasm to extracellular) | EEenlipa [compartment p] -> EEenlipa [extracellular space] | several | - | NONE | -
phosphoethanolamine transferase (c-C16:1) | EElipa + EEpe181 -> EE12dgr181 + EEenlipa | compartment p | - | Z4964 | -
Endotoxin Synthesis (palmitoleoyl ACP) | EEhdeacp + EEkdo2lipid4 -> EEacp + EEkdo2lipid4p | cytosol | - | Z3643 | -
Endotoxin Synthesis (myristoyl transferase) | EEkdo2lipid4p + EEmyrsacp -> EEacp + EElipa_cold | cytosol | - | (L7029) or (Z2907) | -
lipid (cold) A transport via ABC system (periplasm) | EEatp [cytosol] + EEh2o [cytosol] + EElipa_cold [cytosol] -> EEadp [cytosol] + EEh [cytosol] + EElipa_cold [compartment p] + EEpi [cytosol] | several | - | Z1260 | -
cold lipid A transport via vector (periplasm to extracellular) | EElipa_cold [compartment p] -> EElipa_cold [extracellular space] | several | - | NONE | -
O16 antigen (x4) core oligosaccharide lipid A transport (periplasm to extracellular) | EEo16a4colipa [compartment p] -> EEo16a4colipa [extracellular space] | several | - | NONE | -
glucosyltransferase II (LPS O16 antigen biosynthesis) | EEgfgaragund + EEudpg -> EEh + EEo16aund + EEudp | cytosol | - | NONE | -
sedoheptulose 7-phosphate isomerase | EEs7p -> EEgmhep7p | cytosol | - | Z0280 | -
D-glycero-D-manno-heptose 7-phosphate kinase | EEatp + EEgmhep7p -> EEadp + EEgmhep17bp + EEh | cytosol | - | Z4405 | -
D-glycero-D-manno-heptose 1,7-bisphosphate phosphatase | EEgmhep17bp + EEh2o -> EEgmhep1p + EEpi | cytosol | - | Z0212 | -
UDP-glucuronate C-4'' decarboxylase | EEnad + EEudpglcur -> EEco2 + EEnadh + EEudpla4o | cytosol | - | Z3513 | -
UDP-4''-ketopentose:UDP-4-amino-4-deoxy-L-arabinose aminotransferase | EEglu-L + EEudpla4o <-> EEakg + EEudpla4n | cytosol | - | Z3511 | -
UDP-L-Ara4N formyltransferase | EE10fthf + EEudpla4n -> EEh + EEthf + EEudpla4fn | cytosol | - | Z3513 | -